One subsystem of Path2Models BMID000000141677, a genome-scale metabolic model of Azotobacter vinelandii (strain DJ / ATCC BAA-1303): 25 reactions and 22 genes.
The model assigns no subsystems; reactions are grouped by the KEGG pathway of their KEGG reaction, so a group may be only a fragment of its pathway. Arrows are two-way because the pipeline did not curate directions.

- alpha-D-glucose 6-phosphate(2-) <=> alpha-D-glucose 1-phosphate(2-) in the intracellular. alpha-D-Glucose 1-phosphate 1,6-phosphomutase (EC 5.4.2.10, 5.4.2.2, 5.4.2.5, 5.4.2.6, 5.4.2.8), encoded by Avin_02910 or MetaCyc_GJ0M_288_MONOMER.
- H(+) + diphosphate(3-) + UDP-D-glucose(2-) <=> H(+) + UTP (3-) + alpha-D-glucose 1-phosphate(2-) in the intracellular. UTP:alpha-D-glucose-1-phosphate uridylyltransferase (EC 2.7.7.9), encoded by Avin_24990 or MetaCyc_GJ0M_2502_MONOMER.
- alpha-D-galactose 1-phosphate(2-) + UDP-D-glucose(2-) <=> alpha-D-glucose 1-phosphate(2-) + UDP-alpha-D-galactose in the intracellular. UDP-glucose:alpha-D-galactose-1-phosphate uridylyltransferase (EC 2.7.7.12), no gene assigned.
- UDP-D-glucose(2-) <=> UDP-alpha-D-galactose in the intracellular. UDP-glucose 4-epimerase (EC 5.1.3.2), encoded by Avin_06580 or Avin_44740 or MetaCyc_GJ0M_4475_MONOMER.
- UDP-alpha-D-galactose <=> UDP-alpha-D-galactofuranose in the intracellular. UDP-D-galactopyranose furanomutase (EC 5.4.99.9), no gene assigned.
- 2 H(+) + D-tagatose 1,6-bisphosphate + UDP <=> UTP (3-) + D-tagatofuranose 6-phosphate(2-) in the intracellular. UTP:D-Tagatose 6-phosphate 1-phosphotransferase (EC 2.7.1.11), encoded by Avin_23410.
- H(+) + D-tagatose 1,6-bisphosphate + ADP <=> ATP + D-tagatofuranose 6-phosphate(2-) in the intracellular. ATP:D-tagatose-6-phosphate 1-phosphotransferase (EC 2.7.1.11, 2.7.1.144, 2.7.1.145, 2.7.1.56), encoded by Avin_23410.
- 2 H(+) + D-tagatose 1,6-bisphosphate + CDP <=> CTP(3-) + D-tagatofuranose 6-phosphate(2-) in the intracellular. CTP:D-Tagatose 6-phosphate 1-phosphotransferase (EC 2.7.1.11), encoded by Avin_23410.
- 2 H(+) + D-tagatose 1,6-bisphosphate + IDP <=> ITP(3-) + D-tagatofuranose 6-phosphate(2-) in the intracellular. ITP:D-Tagatose 6-phosphate 1-phosphotransferase (EC 2.7.1.11), encoded by Avin_23410.
- H(+) + alpha-D-glucose 6-phosphate(2-) + ADP <=> ATP + alpha-D-glucose in the intracellular. ATP:alpha-D-glucose 6-phosphotransferase (EC 2.7.1.1, 2.7.1.2), encoded by Avin_04130 or Avin_15690.
- H2O + alpha-D-glucose 6-phosphate(2-) <=> phosphate + alpha-D-glucose in the intracellular. alpha-D-Glucose 6-phosphate phosphohydrolase (EC 3.1.3.9), encoded by Avin_04130 or Avin_15690.
- pyruvate + D-glyceraldehyde 3-phosphate <=> 6-phosphonato-2-dehydro-3-deoxy-D-galactate(3-) in the intracellular. 2-dehydro-3-deoxy-D-galactonate-6-phosphate D-glyceraldehyde-3-phosphate-lyase (pyruvate-forming) (EC 4.1.2.21), encoded by Avin_51330 or MetaCyc_GJ0M_5113_MONOMER.
- H(+) + ADP + 6-phosphonato-2-dehydro-3-deoxy-D-galactate(3-) <=> 2-dehydro-3-deoxy-D-galactonate + ATP in the intracellular. ATP:2-dehydro-3-deoxy-galactonokinase (EC 2.7.1.58), encoded by Avin_51340 or MetaCyc_GJ0M_5114_MONOMER.
- D-galactonate <=> 2-dehydro-3-deoxy-D-galactonate + H2O in the intracellular. D-Galactonate hydro-lyase (EC 4.2.1.6), encoded by Avin_51320 or MetaCyc_GJ0M_5112_MONOMER.
- H2O + raffinose <=> sucrose + D-galactopyranose in the intracellular. Raffinose galactohydrolase (EC 3.2.1.22), encoded by Avin_51410 or Avin_51420.
- raffinose + D-galactopyranose <=> stachyose + H2O in the intracellular. R03634 (EC 3.2.1.22), encoded by Avin_51410 or Avin_51420.
- stachyose + H2O <=> beta-D-fructofuranose + manninotriose in the intracellular. Stachyose fructohydrolase (EC 3.2.1.26), encoded by Avin_51810.
- melibiose + D-galactopyranose <=> manninotriose + H2O in the intracellular. R05549 (EC 3.2.1.22), encoded by Avin_51410 or Avin_51420.
- sucrose + H2O <=> beta-D-fructofuranose + D-glucopyranose in the intracellular. sucrose glucohydrolase (EC 3.2.1.10, 3.2.1.20, 3.2.1.26, 3.2.1.48), encoded by Avin_02470 or Avin_51470 or Avin_51780.
- H2O + raffinose <=> melibiose + beta-D-fructofuranose in the intracellular. Raffinose fructohydrolase (EC 3.2.1.26), encoded by Avin_51810.
- melibiose + H2O <=> D-glucopyranose + D-galactopyranose in the intracellular. melibiose galactohydrolase (EC 3.2.1.20, 3.2.1.22), encoded by Avin_51410 or Avin_51420.
- H2O + 3-beta-D-galactosyl-sn-glycerol <=> alditol + D-galactopyranose in the intracellular. Galactosylglycerol galactohydrolase (EC 3.2.1.22), encoded by Avin_51410 or Avin_51420.
- H2O + Epimelibiose <=> D-mannopyranose + D-galactopyranose in the intracellular. Epimelibiose galactohydrolase (EC 3.2.1.22), encoded by Avin_51410 or Avin_51420.
- H2O + 1-O-β-D-glucopyranosyl-D-mannitol <=> D-glucitol + D-galactopyranose in the intracellular. Melibiitol galactohydrolase (EC 3.2.1.22), encoded by Avin_51410 or Avin_51420.
- H2O + alpha-D-galactosyl-(1->3)-1D-myo-inositol <=> myo-inositol + D-galactopyranose in the intracellular. 3-O-alpha-D-Galactosyl-1D-myo-inositol galactohydrolase (EC 3.2.1.22), encoded by Avin_51410 or Avin_51420.

Genes: Avin_02910, MetaCyc_GJ0M_288_MONOMER, Avin_04130, Avin_15690, Avin_24990, MetaCyc_GJ0M_2502_MONOMER, Avin_51410, Avin_51420, Avin_23410, Avin_51330, MetaCyc_GJ0M_5113_MONOMER, Avin_51810, Avin_02470, Avin_51470, Avin_51780, Avin_06580, Avin_44740, MetaCyc_GJ0M_4475_MONOMER, Avin_51340, MetaCyc_GJ0M_5114_MONOMER, Avin_51320, MetaCyc_GJ0M_5112_MONOMER

Subsystem: Galactose metabolism